pyrimidine ribonucleosides salvage I in an organism or community that the file does not name
Subsystem of filtered-Reactions.tbl (DriesClose/Validation-PaRMMoSaHN), a genome-scale metabolic model of an organism or community that the file does not name. It holds 19 reactions and 1 gene.

- ATP + Cytidine -> H+ + ADP + CMP in the cytosol. ATP:cytidine 5'-phosphotransferase (EC 2.7.1.48), encoded by EGBHEG_21690.
- UTP + Cytidine -> H+ + UDP + CMP in the cytosol. UTP:cytidine 5'-phosphotransferase (EC 2.7.1.48), encoded by EGBHEG_21690.
- GTP + Cytidine -> H+ + GDP + CMP in the cytosol. GTP:cytidine 5'-phosphotransferase (EC 2.7.1.48), encoded by EGBHEG_21690.
- Cytidine + ITP -> H+ + CMP + IDP in the cytosol. ITP:cytidine 5'-phosphotransferase (EC 2.7.1.48), encoded by EGBHEG_21690.
- ATP + Uridine -> H+ + ADP + UMP in the cytosol. ATP:uridine 5'-phosphotransferase (EC 2.7.1.48), encoded by EGBHEG_21690.
- UTP + Uridine -> H+ + UDP + UMP in the cytosol. UTP:uridine 5'-phosphotransferase (EC 2.7.1.48), encoded by EGBHEG_21690.
- GTP + Uridine -> H+ + UMP + GDP in the cytosol. GTP:uridine 5'-phosphotransferase (EC 2.7.1.48), encoded by EGBHEG_21690.
- ITP + Uridine -> H+ + UMP + IDP in the cytosol. ITP:uridine 5'-phosphotransferase (EC 2.7.1.48), encoded by EGBHEG_21690.
- Cytidine + dATP -> H+ + CMP + dADP in the cytosol. dATP:cytidine 5'-phosphotransferase (EC 2.7.1.48), encoded by EGBHEG_21690.
- Uridine + dATP -> H+ + UMP + dADP in the cytosol. dATP:uridine 5'-phosphotransferase (EC 2.7.1.48), encoded by EGBHEG_21690.
- Uridine + dGTP -> H+ + UMP + dGDP in the cytosol. dGTP:uridine 5'-phosphotransferase (EC 2.7.1.48), encoded by EGBHEG_21690.
- Cytidine + dGTP -> H+ + CMP + dGDP in the cytosol. dGTP:cytidine 5'-phosphotransferase (EC 2.7.1.48), encoded by EGBHEG_21690.
- Cytidine + TTP -> H+ + CMP + dTDP in the cytosol. dTTP:cytidine 5'-phosphotransferase (EC 2.7.1.48), encoded by EGBHEG_21690.
- Uridine + TTP -> H+ + UMP + dTDP in the cytosol. dTTP:uridine 5'-phosphotransferase (EC 2.7.1.48), encoded by EGBHEG_21690.
- Uridine + dCTP -> H+ + UMP + dCDP in the cytosol. dCTP:uridine 5'-phosphotransferase (EC 2.7.1.48), encoded by EGBHEG_21690.
- Uridine + dUTP -> H+ + UMP + dUDP in the cytosol. dUTP:uridine 5'-phosphotransferase (EC 2.7.1.48), encoded by EGBHEG_21690.
- Cytidine + dCTP -> H+ + CMP + dCDP in the cytosol. dCTP:cytidine 5'-phosphotransferase (EC 2.7.1.48), encoded by EGBHEG_21690.
- Cytidine + dUTP -> H+ + CMP + dUDP in the cytosol. dUTP:cytidine 5'-phosphotransferase (EC 2.7.1.48), encoded by EGBHEG_21690.
- ATP + 5-Fluorouridine -> ADP + 5-Fluorouridine monophosphate in the cytosol. ATP:5-fluorouridine 5'-phosphotransferase (EC 2.7.1.48), encoded by EGBHEG_21690.